One subsystem of AGORA2 Salmonella enterica subsp enterica serovar Agona str 04 O 05, a genome-scale metabolic model of Salmonella enterica subsp enterica serovar Agona str 04 O 05, version 2.01: 13 reactions and 12 genes.

- ATP + pantetheine <=> ADP + H+ + Pantetheine 4-phosphate in the cytosol. ATP:Pantothenate 4-Phosphotransferase (EC 2.7.1.33), encoded by 1265657.3.1216_7.peg.
- ATP + H+ + Pantetheine 4-phosphate => Dephospho-CoA + Diphosphate in the cytosol. Phosphopantetheine Adenylyltransferase (Ec 2.7.7.3), encoded by 1265657.3.3138_15.peg.
- ATP + Dephospho-CoA => ADP + CoA + H+ in the cytosol. Dephospho Coenzyme A Kinase (EC 2.7.1.24), encoded by 1265657.3.426_12.peg.
- 2-Dehydropantoate <=> 3-methyl-2-oxobutanoate + formaldehyde in the cytosol. 2 dehydropantoate formaldehyde lyase 3 methyl 2 oxobutanoate forming, encoded by SA04_RS27660.
- 3-methyl-2-oxobutanoate + H2O + 5,10-Methylenetetrahydrofolate => 2-Dehydropantoate + 5,6,7,8-Tetrahydrofolate in the cytosol. 3-methyl-2-oxobutanoate hydroxymethyltransferase (EC 2.1.2.11), encoded by 1265657.3.4199.peg.
- 2-Dehydropantoate + H+ + NADPH => NADP+ + (R)-Pantoate in the cytosol. 2-dehydropantoate 2-reductase (EC 1.1.1.169), encoded by 1265657.3.4097.peg or 1265657.3.4563.peg.
- beta-alanine + ATP + (R)-Pantoate => AMP + H+ + (R)-Pantothenate + Diphosphate in the cytosol. pantothenate synthase (EC 6.3.2.1), encoded by 1265657.3.4200.peg.
- ATP + (R)-Pantothenate => D-4-Phosphopantothenate + ADP + H+ in the cytosol. Pantothenate Kinase (EC 2.7.1.33), encoded by 1265657.3.1216_7.peg.
- D-4-Phosphopantothenate + ATP + L-cysteine => N-((R)-4-Phosphopantothenoyl)-L-cysteine + AMP + H+ + Diphosphate in the cytosol. Phosphopantothenate-Cysteine Ligase (EC 6.3.2.-, 6.3.2.5), encoded by SA04_RS21195.
- N-((R)-4-Phosphopantothenoyl)-L-cysteine + H+ => CO2 + Pantetheine 4-phosphate in the cytosol. Phosphopantothenoylcysteine Decarboxylase (EC 4.1.1.36), encoded by 1265657.3.3143.peg.
- D-4-Phosphopantothenate + CTP + L-cysteine => N-((R)-4-Phosphopantothenoyl)-L-cysteine + CMP + H+ + Diphosphate in the cytosol. (R)-4-Phosphopantothenate:L-Cysteine Ligase Ec:6.3.2.5, encoded by 1265657.3.3143.peg.
- apoprotein + CoA => acyl carrier protein + H+ + adenosine 3,5-bismonophosphate(4-) in the cytosol. acyl-carrier protein synthase (EC 2.7.8.7), encoded by SA04_RS27535.
- acyl carrier protein + H2O => apoprotein + H+ + Pantetheine 4-phosphate in the cytosol. [acyl-carrier-protein] phosphodiesterase (EC 3.1.4.14), encoded by SA04_RS25220.

Subsystem: CoA synthesis